Path2Models BMID000000140577: genome-scale metabolic model of Muricauda ruestringensis (strain DSM 13258 / LMG 19739 / B1)
Generated automatically from KEGG and MetaCyc with the SuBliMinaL Toolbox for the Path2Models project (PMID 24180668). The file also holds 1878 placeholder transport steps without genes, one for each metabolite, which are not listed.

The model has 1882 reactions, 3693 metabolites and 1356 genes. Metabolites by compartment: intracellular 1830, extracellular 1830, biomass 33.
The model assigns no subsystems; reactions are grouped by the KEGG pathway of their KEGG reaction, so a group may be only a fragment of its pathway. Arrows are two-way because the pipeline did not curate directions.

Subsystems (reactions, genes):
- Reactions with no subsystem: 763, 497
- Purine metabolism: 86, 105
- Pyrimidine metabolism: 71, 71
- Arginine and proline metabolism: 51, 71
- Fatty acid biosynthesis: 45, 16
- Pyruvate metabolism: 40, 56
- Glycolysis / Gluconeogenesis: 39, 64
- Glycine, serine and threonine metabolism: 33, 53
- Amino sugar and nucleotide sugar metabolism: 33, 44
- Phenylalanine, tyrosine and tryptophan biosynthesis: 31, 42
- Porphyrin and chlorophyll metabolism: 30, 36
- Carbon fixation pathways in prokaryotes: 29, 64
- Fatty acid degradation: 28, 15
- Alanine, aspartate and glutamate metabolism: 28, 51
- Cysteine and methionine metabolism: 28, 45
- One carbon pool by folate: 27, 27
- Folate biosynthesis: 27, 23
- Pentose phosphate pathway: 26, 48
- Citrate cycle (TCA cycle): 26, 40
- Valine, leucine and isoleucine biosynthesis: 25, 25
- Starch and sucrose metabolism: 24, 26
- Valine, leucine and isoleucine degradation: 23, 28
- Tryptophan metabolism: 23, 27
- Nitrogen metabolism: 23, 33
- Methane metabolism: 22, 43
- Terpenoid backbone biosynthesis: 22, 20
- Aminoacyl-tRNA biosynthesis: 22, 46
- Glyoxylate and dicarboxylate metabolism: 21, 39
- Carotenoid biosynthesis: 21, 5
- Carbon fixation in photosynthetic organisms: 20, 41
- Fatty acid elongation: 20, 8
- Pantothenate and CoA biosynthesis: 20, 30
- Butanoate metabolism: 19, 26
- Lysine biosynthesis: 19, 29
- Phenylalanine metabolism: 19, 22
- Histidine metabolism: 18, 29
- Ubiquinone and other terpenoid-quinone biosynthesis: 17, 21
- Glycerophospholipid metabolism: 17, 18
- Nicotinate and nicotinamide metabolism: 17, 23
- Vitamin B6 metabolism: 15, 11
- Fructose and mannose metabolism: 14, 19
- Galactose metabolism: 14, 13
- Peptidoglycan biosynthesis: 14, 20
- Pentose and glucuronate interconversions: 13, 15
- Biosynthesis of unsaturated fatty acids: 13, 11
- Benzoate degradation: 13, 12
- Propanoate metabolism: 12, 17
- Glutathione metabolism: 12, 13
- Lysine degradation: 12, 16
- Sulfur metabolism: 12, 26
- Lipopolysaccharide biosynthesis: 12, 19
- alpha-Linolenic acid metabolism: 12, 6
- Riboflavin metabolism: 11, 12
- Cyanoamino acid metabolism: 10, 10
- Selenocompound metabolism: 10, 21
- Thiamine metabolism: 10, 15
- Biotin metabolism: 10, 7
- Tyrosine metabolism: 8, 14
- Glycerolipid metabolism: 8, 10
- Chlorocyclohexane and chlorobenzene degradation: 7, 4
- Ascorbate and aldarate metabolism: 6, 8
- Taurine and hypotaurine metabolism: 6, 13
- D-Glutamine and D-glutamate metabolism: 6, 21
- beta-Alanine metabolism: 6, 7
- Phenylpropanoid biosynthesis: 6, 4
- Steroid degradation: 6, 2
- C5-Branched dibasic acid metabolism: 5, 10
- Streptomycin biosynthesis: 5, 14
- Aminobenzoate degradation: 5, 5
- Styrene degradation: 4, 8
- Polyketide sugar unit biosynthesis: 4, 12
- Arachidonic acid metabolism: 4, 4
- Chloroalkane and chloroalkene degradation: 4, 3
- Lipoic acid metabolism: 4, 2
- Betalain biosynthesis: 4, 2
- Synthesis and degradation of ketone bodies: 3, 5
- Glucosinolate biosynthesis: 3, 3
- Geraniol degradation: 3, 2
- Penicillin and cephalosporin biosynthesis: 3, 4
- Isoquinoline alkaloid biosynthesis: 3, 6
- Tropane, piperidine and pyridine alkaloid biosynthesis: 3, 6
- Caprolactam degradation: 3, 4
- Phosphonate and phosphinate metabolism: 3, 3
- D-Arginine and D-ornithine metabolism: 3, 1
- D-Alanine metabolism: 3, 6
- Sphingolipid metabolism: 3, 2
- Toluene degradation: 3, 2
- Xylene degradation: 3, 2
- Novobiocin biosynthesis: 2, 6
- Fluorobenzoate degradation: 2, 1
- Butirosin and neomycin biosynthesis: 2, 3
- Glycosphingolipid biosynthesis - ganglio series: 2, 1
- Glycosaminoglycan degradation: 2, 1
- Dioxin degradation: 2, 1
- Inositol phosphate metabolism: 1, 2
- Biosynthesis of siderophore group nonribosomal peptides: 1, 2
- Benzoxazinoid biosynthesis: 1, 3
- Biosynthesis of vancomycin group antibiotics: 1, 3
- Tetracycline biosynthesis: 1, 4
- Aflatoxin biosynthesis: 1, 4
- Linoleic acid metabolism: 1, 2
- Zeatin biosynthesis: 1, 1
- N-Glycan biosynthesis: 1, 1
- Biosynthesis of ansamycins: 1, 2
- Limonene and pinene degradation: 1, 2
- Ethylbenzene degradation: 1, 1
- Polycyclic aromatic hydrocarbon degradation: 1, 0
- Flavonoid biosynthesis: 1, 1
- Stilbenoid, diarylheptanoid and gingerol biosynthesis: 1, 1
- Ether lipid metabolism: 1, 1
- Indole alkaloid biosynthesis: 1, 2
- Atrazine degradation: 1, 1
- Retinol metabolism: 1, 4

Biomass reaction BIOMASS_REACTION: glycine + L-tyrosine zwitterion + L-aspartate(1-) + L-lysinium(1+) + L-threonine zwitterion + L-isoleucine zwitterion + L-leucine zwitterion + L-valine zwitterion + L-argininium(1+) + L-asparagine zwitterion + glutamate(1-) + L-glutamine zwitterion + L-proline + L-histidine zwitterion + L-alanine zwitterion + L-serine + L-cysteine zwitterion + L-methionine zwitterion + L-phenylalanine + L-tryptophan zwitterion + AMP + GMP(3-) + CMP + UMP(2-) + dAMP + dGMP(2-) + dCMP(2-) + dTMP + glycogen + ATP => ADP + phosphate + biomass